dTDP-3-acetamido-3,6-dideoxy-alpha-D-glucose biosynthesis in an organism or community that the file does not name
Subsystem of BF (cumbof/muODE), a genome-scale metabolic model of an organism or community that the file does not name. It holds 3 reactions and 6 genes.

1. dTTP:alpha-D-glucose-1-phosphate thymidylyltransferase, EC 2.7.7.24
   Glucose-1-phosphate + TTP ⇌ PPi + dTDPglucose  (cytosol)
   Genes: CR626927_1_1457 or CR626927_1_3390 or CR626927_1_3441 or CR626927_1_962

2. dTDPglucose 4,6-hydro-lyase, EC 4.2.1.46
   dTDPglucose → H2O + dTDP-4-oxo-6-deoxy-D-glucose  (cytosol)
   Genes: CR626927_1_3440

3. dTDP-3-amino-3,6-dideoxy-alpha-D-glucopyranose:2-oxoglutarate aminotransferase, EC 2.6.1.89
   L-Glutamate + dTDP-3-oxo-6-deoxy-D-glucose ⇌ 2-Oxoglutarate + dTDP-3-amino-3,6-dideoxy-D-glucose  (cytosol)
   Genes: CR626927_1_699